One subsystem of EMBL GEMs Enterococcus phoeniculicola ATCC BAA 412, a genome-scale metabolic model of Enterococcus phoeniculicola ATCC BAA 412: 86 reactions and 10 genes.
The model file names no subsystems; reactions are grouped by the subsystem or pathway that their identifiers have in BiGG, VMH, KEGG or MetaCyc, so a group may be only a fragment of its pathway.

1. Acyl-(acyl carrier protein):phosphate acyltransferase (C12:0)
   Dodecanoyl-ACP (n-C12:0ACP) + H+ + Phosphate => Acyl carrier protein + Dodecanoly-phosphate (n-C12:0)  (cytosol)
   Genes: WP_010767981.1

2. Acyl-phosphate:glycerol-3-phosphate acyltransferase (C12:0)
   Dodecanoly-phosphate (n-C12:0) + Glycerol 3-phosphate => 1-dodecanoyl-sn-glycerol 3-phosphate + H+ + Phosphate  (cytosol)
   Genes: WP_010768589.1

3. 1-tetradecanoyl-sn-glycerol 3-phosphate O-acyltransferase (n-C12:0), EC 2.3.1.51
   1-dodecanoyl-sn-glycerol 3-phosphate + Dodecanoyl-ACP (n-C12:0ACP) => Acyl carrier protein + 1,2-didodecanoyl-sn-glycerol 3-phosphate  (cytosol)

4. CDP-diacylglycerol synthetase (n-C12:0), EC 2.7.7.41
   CTP + H+ + 1,2-didodecanoyl-sn-glycerol 3-phosphate => CDP-1,2-didodecanoylglycerol + Diphosphate  (cytosol)
   Genes: WP_010768416.1

5. Phosphatidylglycerol synthase (n-C12:0), EC 2.7.8.5
   CDP-1,2-didodecanoylglycerol + Glycerol 3-phosphate => CMP + H+ + Phosphatidylglycerophosphate (didodecanoyl, n-C12:0)  (cytosol)

6. Phosphatidylserine syntase (n-C12:0), EC 2.7.8.8
   CDP-1,2-didodecanoylglycerol + L-Serine => CMP + H+ + Phosphatidylserine (didodecanoyl, n-C12:0)  (cytosol)

7. Phosphatidylserine decarboxylase (n-C12:0), EC 4.1.1.65
   H+ + Phosphatidylserine (didodecanoyl, n-C12:0) => CO2 + Phosphatidylethanolamine (didodecanoyl, n-C12:0)  (cytosol)

8. Acyl-(acyl carrier protein):phosphate acyltransferase (C14:0)
   H+ + Myristoyl-ACP (n-C14:0ACP) + Phosphate => Acyl carrier protein + Tetradecanoyl-phosphate (n-C14:0)  (cytosol)
   Genes: WP_010767981.1

9. Acyl-phosphate:glycerol-3-phosphate acyltransferase (C14:0)
   Glycerol 3-phosphate + Tetradecanoyl-phosphate (n-C14:0) => 1-tetradecanoyl-sn-glycerol 3-phosphate + H+ + Phosphate  (cytosol)
   Genes: WP_010768589.1

10. 1-tetradecanoyl-sn-glycerol 3-phosphate O-acyltransferase (n-C14:0), EC 2.3.1.51
   1-tetradecanoyl-sn-glycerol 3-phosphate + Myristoyl-ACP (n-C14:0ACP) => Acyl carrier protein + 1,2-ditetradecanoyl-sn-glycerol 3-phosphate  (cytosol)

11. CDP-diacylglycerol synthetase (n-C14:0), EC 2.7.7.41
   CTP + H+ + 1,2-ditetradecanoyl-sn-glycerol 3-phosphate => CDP-1,2-ditetradecanoylglycerol + Diphosphate  (cytosol)
   Genes: WP_010768416.1

12. Phosphatidylglycerol synthase (n-C14:0)
   CDP-1,2-ditetradecanoylglycerol + Glycerol 3-phosphate => CMP + H+ + Phosphatidylglycerophosphate (ditetradecanoyl, n-C14:0)  (cytosol)

13. Phosphatidylserine syntase (n-C14:0)
   CDP-1,2-ditetradecanoylglycerol + L-Serine => CMP + H+ + Phosphatidylserine (ditetradecanoyl, n-C14:0)  (cytosol)

14. Phosphatidylserine decarboxylase (n-C14:0)
   H+ + Phosphatidylserine (ditetradecanoyl, n-C14:0) => CO2 + Phosphatidylethanolamine (ditetradecanoyl, n-C14:0)  (cytosol)

15. Acyl-(acyl carrier protein):phosphate acyltransferase (C14:1)
   H+ + Phosphate + Cis-tetradec-7-enoyl-[acyl-carrier protein] (n-C14:1) => Acyl carrier protein + Tetradecanoyl-phosphate (n-C14:1)  (cytosol)
   Genes: WP_010767981.1

16. Acylphosphatase (C14:1)
   H2O + Tetradecanoyl-phosphate (n-C14:1) => 2 H+ + Phosphate + Tetradecenoate (n-C14:1)  (cytosol)

17. 2-acyl-glycerophospho-ethanolamine acyltransferase (n-C14:1)
   2-Acyl-sn-glycero-3-phosphoethanolamine (n-C14:1) + ATP + Tetradecenoate (n-C14:1) => AMP + Phosphatidylethanolamine (ditetradec-7-enoyl, n-C14:1) + Diphosphate  (cytosol)

18. Acyl-(acyl carrier protein):phosphate acyltransferase (C16:0)
   H+ + Palmitoyl-ACP (n-C16:0ACP) + Phosphate => Acyl carrier protein + Hexadecanoyl-phosphate (n-C16:0)  (cytosol)
   Genes: WP_010767981.1

19. Acyl-phosphate:glycerol-3-phosphate acyltransferase (C16:0)
   Glycerol 3-phosphate + Hexadecanoyl-phosphate (n-C16:0) => 1-hexadecanoyl-sn-glycerol 3-phosphate + H+ + Phosphate  (cytosol)
   Genes: WP_010768589.1

20. 1-hexadecanoyl-sn-glycerol 3-phosphate O-acyltransferase (n-C16:0), EC 2.3.1.51
   1-hexadecanoyl-sn-glycerol 3-phosphate + Palmitoyl-ACP (n-C16:0ACP) => Acyl carrier protein + 1,2-dihexadecanoyl-sn-glycerol 3-phosphate  (cytosol)

21. CDP-diacylglycerol synthetase (n-C16:0), EC 2.7.7.41
   CTP + H+ + 1,2-dihexadecanoyl-sn-glycerol 3-phosphate => CDP-1,2-dihexadecanoylglycerol + Diphosphate  (cytosol)
   Genes: WP_010768416.1

22. Phosphatidylglycerol synthase (n-C16:0), EC 2.7.8.5
   CDP-1,2-dihexadecanoylglycerol + Glycerol 3-phosphate => CMP + H+ + Phosphatidylglycerophosphate (dihexadecanoyl, n-C16:0)  (cytosol)

23. Acyl-(acyl carrier protein):phosphate acyltransferase (C16:1)
   H+ + Cis-hexadec-9-enoyl-[acyl-carrier protein] (n-C16:1) + Phosphate => Acyl carrier protein + Hexadecanoyl-phosphate (n-C16:1)  (cytosol)
   Genes: WP_010767981.1

24. Acylphosphatase (C16:1)
   H2O + Hexadecanoyl-phosphate (n-C16:1) => 2 H+ + Hexadecenoate (n-C16:1) + Phosphate  (cytosol)

25. Acyl-(acyl carrier protein):phosphate acyltransferase (C18:0)
   H+ + Octadecanoyl-ACP (n-C18:0ACP) + Phosphate => Acyl carrier protein + Octadecanoyl-phosphate (n-C18:0)  (cytosol)
   Genes: WP_010767981.1

26. Acyl-phosphate:glycerol-3-phosphate acyltransferase (C18:0)
   Glycerol 3-phosphate + Octadecanoyl-phosphate (n-C18:0) => 1-octadecanoyl-sn-glycerol 3-phosphate + H+ + Phosphate  (cytosol)
   Genes: WP_010768589.1

27. 1-octadecanoyl-sn-glycerol 3-phosphate O-acyltransferase (n-C18:0), EC 2.3.1.51
   1-octadecanoyl-sn-glycerol 3-phosphate + Octadecanoyl-ACP (n-C18:0ACP) => Acyl carrier protein + 1,2-dioctadecanoyl-sn-glycerol 3-phosphate  (cytosol)

28. CDP-diacylglycerol synthetase (n-C18:0), EC 2.7.7.41
   CTP + H+ + 1,2-dioctadecanoyl-sn-glycerol 3-phosphate => CDP-1,2-dioctadecanoylglycerol + Diphosphate  (cytosol)
   Genes: WP_010768416.1

29. Phosphatidylglycerol synthase (n-C18:0), EC 2.7.8.5
   CDP-1,2-dioctadecanoylglycerol + Glycerol 3-phosphate => CMP + H+ + Phosphatidylglycerophosphate (dioctadecanoyl, n-C18:0)  (cytosol)

30. Phosphatidylserine syntase (n-C18:0), EC 2.7.8.8
   CDP-1,2-dioctadecanoylglycerol + L-Serine => CMP + H+ + Phosphatidylserine (dioctadecanoyl, n-C18:0)  (cytosol)

31. Phosphatidylserine decarboxylase (n-C18:0), EC 4.1.1.65
   H+ + Phosphatidylserine (dioctadecanoyl, n-C18:0) => CO2 + Phosphatidylethanolamine (dioctadecanoyl, n-C18:0)  (cytosol)

32. Acyl-(acyl carrier protein):phosphate acyltransferase (C18:1)
   H+ + Cis-octadec-11-enoyl-[acyl-carrier protein] (n-C18:1) + Phosphate => Acyl carrier protein + Octadecanoyl-phosphate (n-C18:1)  (cytosol)
   Genes: WP_010767981.1

33. Acyl-phosphate:glycerol-3-phosphate acyltransferase (C18:1)
   Glycerol 3-phosphate + Octadecanoyl-phosphate (n-C18:1) => 1-octadec-11-enoyl-sn-glycerol 3-phosphate + H+ + Phosphate  (cytosol)
   Genes: WP_010768589.1

34. 1-octadec-7-enoyl-sn-glycerol 3-phosphate O-acyltransferase (n-C18:1), EC 2.3.1.51
   1-octadec-11-enoyl-sn-glycerol 3-phosphate + Cis-octadec-11-enoyl-[acyl-carrier protein] (n-C18:1) => Acyl carrier protein + 1,2-dioctadec-11-enoyl-sn-glycerol 3-phosphate  (cytosol)

35. CDP-diacylglycerol synthetase (n-C18:1), EC 2.7.7.41
   CTP + H+ + 1,2-dioctadec-11-enoyl-sn-glycerol 3-phosphate => CDP-1,2-dioctadec-11-enoylglycerol + Diphosphate  (cytosol)
   Genes: WP_010768416.1

36. Phosphatidylglycerol synthase (n-C18:1), EC 2.7.8.5
   CDP-1,2-dioctadec-11-enoylglycerol + Glycerol 3-phosphate => CMP + H+ + Phosphatidylglycerophosphate (dioctadec-11-enoyl, n-C18:1)  (cytosol)

37. Phosphatidylserine syntase (n-C18:1), EC 2.7.8.8
   CDP-1,2-dioctadec-11-enoylglycerol + L-Serine => CMP + H+ + Phosphatidylserine (dioctadec-11-enoyl, n-C18:1)  (cytosol)

38. Phosphatidylserine decarboxylase (n-C18:1), EC 4.1.1.65
   H+ + Phosphatidylserine (dioctadec-11-enoyl, n-C18:1) => CO2 + Phosphatidylethanolamine (dioctadec-11-enoyl, n-C18:1)  (cytosol)

39. Aldose reductase (acetol)
   Acetol + H+ + Nicotinamide adenine dinucleotide - reduced => (R)-Propane-1,2-diol + Nicotinamide adenine dinucleotide  (cytosol)
   Genes: WP_010767529.1

40. Diacylglycerol kinase (n-C12:0)
   1,2-Diacyl-sn-glycerol (didodecanoyl, n-C12:0) + ATP => ADP + H+ + 1,2-didodecanoyl-sn-glycerol 3-phosphate  (cytosol)
   Genes: WP_010767481.1

41. Diacylglycerol kinase (n-C14:0)
   1,2-Diacyl-sn-glycerol (ditetradecanoyl, n-C14:0) + ATP => ADP + H+ + 1,2-ditetradecanoyl-sn-glycerol 3-phosphate  (cytosol)
   Genes: WP_010767481.1

42. Diacylglycerol kinase (n-C14:1)
   1,2-Diacyl-sn-glycerol (ditetradec-7-enoyl, n-C14:1) + ATP => ADP + H+ + 1,2-ditetradec-7-enoyl-sn-glycerol 3-phosphate  (cytosol)
   Genes: WP_010767481.1

43. Diacylglycerol kinase (n-C16:0), EC 2.7.1.107
   1,2-Diacyl-sn-glycerol (dihexadecanoyl, n-C16:0) + ATP => ADP + H+ + 1,2-dihexadecanoyl-sn-glycerol 3-phosphate  (cytosol)
   Genes: WP_010767481.1

44. Diacylglycerol kinase (n-C18:0)
   1,2-Diacyl-sn-glycerol (dioctadecanoyl, n-C18:0) + ATP => ADP + H+ + 1,2-dioctadecanoyl-sn-glycerol 3-phosphate  (cytosol)
   Genes: WP_010767481.1

45. Diacylglycerol kinase (n-C18:1)
   1,2-Diacyl-sn-glycerol (dioctadec-11-enoyl, n-C18:1) + ATP => ADP + H+ + 1,2-dioctadec-11-enoyl-sn-glycerol 3-phosphate  (cytosol)
   Genes: WP_010767481.1

46. Lysophospholipase L2 (2-acylglycerophosphoethanolamine, n-C12:0)
   2-Acyl-sn-glycero-3-phosphoethanolamine (n-C12:0) + H2O => Dodecanoate (n-C12:0) + Sn-Glycero-3-phosphoethanolamine + H+  (cytosol)

47. Glycerophosphodiester phosphodiesterase (Glycerophosphoethanolamine), EC 3.1.4.46
   Sn-Glycero-3-phosphoethanolamine + H2O => Ethanolamine + Glycerol 3-phosphate + H+  (cytosol)
   Genes: WP_010766999.1 or WP_010768867.1

48. Glycerol-3-phosphate acyltransferase (C12:0), EC 2.3.1.15
   Dodecanoyl-ACP (n-C12:0ACP) + Glycerol 3-phosphate => 1-dodecanoyl-sn-glycerol 3-phosphate + Acyl carrier protein  (cytosol)
   Genes: WP_010767981.1

49. Glycerol-3-phosphate acyltransferase (C14:0), EC 2.3.1.15
   Glycerol 3-phosphate + Myristoyl-ACP (n-C14:0ACP) => 1-tetradecanoyl-sn-glycerol 3-phosphate + Acyl carrier protein  (cytosol)
   Genes: WP_010767981.1

50. Glycerol-3-phosphate acyltransferase (C16:0), EC 2.3.1.15
   Glycerol 3-phosphate + Palmitoyl-ACP (n-C16:0ACP) => 1-hexadecanoyl-sn-glycerol 3-phosphate + Acyl carrier protein  (cytosol)
   Genes: WP_010767981.1 or WP_010768589.1

51. Glycerol-3-phosphate acyltransferase (C18:0), EC 2.3.1.15
   Glycerol 3-phosphate + Octadecanoyl-ACP (n-C18:0ACP) => 1-octadecanoyl-sn-glycerol 3-phosphate + Acyl carrier protein  (cytosol)
   Genes: WP_010767981.1 or WP_010768589.1

52. Glycerol-3-phosphate acyltransferase (C18:1), EC 2.3.1.15
   Glycerol 3-phosphate + Cis-octadec-11-enoyl-[acyl-carrier protein] (n-C18:1) => 1-octadec-11-enoyl-sn-glycerol 3-phosphate + Acyl carrier protein  (cytosol)
   Genes: WP_010767981.1 or WP_010768589.1

53. Glycerol-3-phosphate dehydrogenase (NAD), EC 1.1.1.94
   Glycerol 3-phosphate + Nicotinamide adenine dinucleotide <=> Dihydroxyacetone phosphate + H+ + Nicotinamide adenine dinucleotide - reduced  (cytosol)
   Genes: WP_010769135.1

54. Glycerol 3 phosphate dehydrogenase  menaquinone 7
   Glycerol 3-phosphate + Menaquinone 7 => Dihydroxyacetone phosphate + Menaquinol 7  (cytosol)
   Genes: WP_010768192.1

55. Lysophospholipase L2 (2-acylglycerophosphoethanolamine, n-C14:0)
   2-Acyl-sn-glycero-3-phosphoethanolamine (n-C14:0) + H2O => Sn-Glycero-3-phosphoethanolamine + H+ + Tetradecanoate (n-C14:0)  (cytosol)

56. Lysophospholipase L2 (2-acylglycerophosphoethanolamine, n-C18:0), EC 3.1.1.5
   2-Acyl-sn-glycero-3-phosphoethanolamine (n-C18:0) + H2O => Sn-Glycero-3-phosphoethanolamine + H+ + Octadecanoate (n-C18:0)  (cytosol)
   Genes: WP_010768124.1

57. Lysophospholipase L2 (2-acylglycerophosphoethanolamine, n-C18:1)
   2-Acyl-sn-glycero-3-phosphoethanolamine (n-C18:1) + H2O => Sn-Glycero-3-phosphoethanolamine + H+ + Octadecenoate (n-C18:1)  (cytosol)

58. Lysophospholipase L2 (2-acylglycerophosphoglycerol, n-C12:0)
   2-Acyl-sn-glycero-3-phosphoglycerol (n-C12:0) + H2O => Dodecanoate (n-C12:0) + Glycerophosphoglycerol + H+  (cytosol)

59. Glycerophosphodiester phosphodiesterase (Glycerophosphoglycerol), EC 3.1.4.46
   Glycerophosphoglycerol + H2O => Glycerol + Glycerol 3-phosphate + H+  (cytosol)
   Genes: WP_010766999.1 or WP_010768867.1

60. Lysophospholipase L2 (2-acylglycerophosphoglycerol, n-C14:0)
   2-Acyl-sn-glycero-3-phosphoglycerol (n-C14:0) + H2O => Glycerophosphoglycerol + H+ + Tetradecanoate (n-C14:0)  (cytosol)

61. Lysophospholipase L2 (2-acylglycerophosphoglycerol, n-C16:0)
   2-Acyl-sn-glycero-3-phosphoglycerol (n-C16:0) + H2O => Glycerophosphoglycerol + H+ + Hexadecanoate (n-C16:0)  (cytosol)

62. 2-acyl-glycerophospho-ethanolamine acyltransferase (n-C16:0), EC 2.3.1.40
   2-Acyl-sn-glycero-3-phosphoethanolamine (n-C16:0) + ATP + Hexadecanoate (n-C16:0) => AMP + Phosphatidylethanolamine (dihexadecanoyl, n-C16:0) + Diphosphate  (cytosol)

63. Lysophospholipase L2 (2-acylglycerophosphoglycerol, n-C18:0)
   2-Acyl-sn-glycero-3-phosphoglycerol (n-C18:0) + H2O => Glycerophosphoglycerol + H+ + Octadecanoate (n-C18:0)  (cytosol)

64. Lysophospholipase L2 (2-acylglycerophosphoglycerol, n-C18:1)
   2-Acyl-sn-glycero-3-phosphoglycerol (n-C18:1) + H2O => Glycerophosphoglycerol + H+ + Octadecenoate (n-C18:1)  (cytosol)

65. Phosphatidate phosphatase (periplasmic, n-C12:0)
   H2O + 1,2-didodecanoyl-sn-glycerol 3-phosphate => 1,2-Diacyl-sn-glycerol (didodecanoyl, n-C12:0) + Phosphate  (periplasm)

66. Phosphatidate phosphatase (periplasmic, n-C14:0)
   H2O + 1,2-ditetradecanoyl-sn-glycerol 3-phosphate => 1,2-Diacyl-sn-glycerol (ditetradecanoyl, n-C14:0) + Phosphate  (periplasm)

67. Phosphatidate phosphatase (periplasmic, n-C14:1)
   H2O + 1,2-ditetradec-7-enoyl-sn-glycerol 3-phosphate => 1,2-Diacyl-sn-glycerol (ditetradec-7-enoyl, n-C14:1) + Phosphate  (periplasm)

68. Phosphatidate phosphatase (periplasmic, n-C16:0), EC 3.1.3.4
   H2O + 1,2-dihexadecanoyl-sn-glycerol 3-phosphate => 1,2-Diacyl-sn-glycerol (dihexadecanoyl, n-C16:0) + Phosphate  (periplasm)

69. Phosphatidate phosphatase (periplasmic, n-C18:0)
   H2O + 1,2-dioctadecanoyl-sn-glycerol 3-phosphate => 1,2-Diacyl-sn-glycerol (dioctadecanoyl, n-C18:0) + Phosphate  (periplasm)

70. Phosphatidate phosphatase (periplasmic, n-C18:1)
   H2O + 1,2-dioctadec-11-enoyl-sn-glycerol 3-phosphate => 1,2-Diacyl-sn-glycerol (dioctadec-11-enoyl, n-C18:1) + Phosphate  (periplasm)

71. Phosphatidylglycerol phosphate phosphatase (periplasm, n-C14:0), EC 3.1.3.27
   H2O + Phosphatidylglycerophosphate (didodecanoyl, n-C12:0) => Phosphatidylglycerol (didodecanoyl, n-C12:0) + Phosphate  (periplasm)

72. Phospholipase A1 (phosphatidylglycerol, n-C12:0) (periplasm)
   H2O + Phosphatidylglycerol (didodecanoyl, n-C12:0) => 2-Acyl-sn-glycero-3-phosphoglycerol (n-C12:0) + Dodecanoate (n-C12:0) + H+  (periplasm)

73. Phosphatidylglycerol phosphate phosphatase (periplasm, n-C14:0)
   H2O + Phosphatidylglycerophosphate (ditetradecanoyl, n-C14:0) => Phosphatidylglycerol (ditetradecanoyl, n-C14:0) + Phosphate  (periplasm)

74. Phospholipase A1 (phosphatidylglycerol, n-C14:0) (periplasm)
   H2O + Phosphatidylglycerol (ditetradecanoyl, n-C14:0) => 2-Acyl-sn-glycero-3-phosphoglycerol (n-C14:0) + H+ + Tetradecanoate (n-C14:0)  (periplasm)

75. Phosphatidylglycerol phosphate phosphatase (periplasm, n-C16:0), EC 3.1.3.27
   H2O + Phosphatidylglycerophosphate (dihexadecanoyl, n-C16:0) => Phosphatidylglycerol (dihexadecanoyl, n-C16:0) + Phosphate  (periplasm)

76. Phospholipase A1 (phosphatidylglycerol, n-C16:0) (periplasm)
   H2O + Phosphatidylglycerol (dihexadecanoyl, n-C16:0) => 2-Acyl-sn-glycero-3-phosphoglycerol (n-C16:0) + H+ + Hexadecanoate (n-C16:0)  (periplasm)

77. Phosphatidylglycerol phosphate phosphatase (periplasm, n-C18:0), EC 3.1.3.27
   H2O + Phosphatidylglycerophosphate (dioctadecanoyl, n-C18:0) => Phosphatidylglycerol (dioctadecanoyl, n-C18:0) + Phosphate  (periplasm)

78. Phospholipase A1 (phosphatidylglycerol, n-C18:0) (periplasm)
   H2O + Phosphatidylglycerol (dioctadecanoyl, n-C18:0) => 2-Acyl-sn-glycero-3-phosphoglycerol (n-C18:0) + H+ + Octadecanoate (n-C18:0)  (periplasm)

79. Phosphatidylglycerol phosphate phosphatase (periplasm, n-C18:1), EC 3.1.3.27
   H2O + Phosphatidylglycerophosphate (dioctadec-11-enoyl, n-C18:1) => Phosphatidylglycerol (dioctadec-11-enoyl, n-C18:1) + Phosphate  (periplasm)

80. Phospholipase A1 (phosphatidylglycerol, n-C18:1) (periplasm)
   H2O + Phosphatidylglycerol (dioctadec-11-enoyl, n-C18:1) => 2-Acyl-sn-glycero-3-phosphoglycerol (n-C18:1) + H+ + Octadecenoate (n-C18:1)  (periplasm)

81. Phospholipase A1 (phosphatidylethanolamine, n-C12:0) (periplasm)
   H2O + Phosphatidylethanolamine (didodecanoyl, n-C12:0) => 2-Acyl-sn-glycero-3-phosphoethanolamine (n-C12:0) + Dodecanoate (n-C12:0) + H+  (periplasm)

82. Phospholipase A1 (phosphatidylethanolamine, n-C14:0) (periplasm)
   H2O + Phosphatidylethanolamine (ditetradecanoyl, n-C14:0) => 2-Acyl-sn-glycero-3-phosphoethanolamine (n-C14:0) + H+ + Tetradecanoate (n-C14:0)  (periplasm)

83. Phospholipase A1 (phosphatidylethanolamine, n-C14:1) (periplasm)
   H2O + Phosphatidylethanolamine (ditetradec-7-enoyl, n-C14:1) => 2-Acyl-sn-glycero-3-phosphoethanolamine (n-C14:1) + H+ + Tetradecenoate (n-C14:1)  (periplasm)

84. Phospholipase A1 (phosphatidylethanolamine, n-C16:0) (periplasm), EC 3.1.1.32
   H2O + Phosphatidylethanolamine (dihexadecanoyl, n-C16:0) => 2-Acyl-sn-glycero-3-phosphoethanolamine (n-C16:0) + H+ + Hexadecanoate (n-C16:0)  (periplasm)

85. Phospholipase A1 (phosphatidylethanolamine, n-C18:0) (periplasm), EC 3.1.1.32
   H2O + Phosphatidylethanolamine (dioctadecanoyl, n-C18:0) => 2-Acyl-sn-glycero-3-phosphoethanolamine (n-C18:0) + H+ + Octadecanoate (n-C18:0)  (periplasm)

86. Phospholipase A1 (phosphatidylethanolamine, n-C18:1) (periplasm)
   H2O + Phosphatidylethanolamine (dioctadec-11-enoyl, n-C18:1) => 2-Acyl-sn-glycero-3-phosphoethanolamine (n-C18:1) + H+ + Octadecenoate (n-C18:1)  (periplasm)

Subsystem: Glycerophospholipid metabolism